One subsystem of AGORA2 Salmonella enterica subsp enterica serovar Agona str 49 E 09, a genome-scale metabolic model of Salmonella enterica subsp enterica serovar Agona str 49 E 09, version 2.01: 18 reactions and 8 genes.

- L-alanyl-L-aspartate + H2O <-> L-alanine + L-aspartate in the cytosol. Hydrolysis of L-alanyl-L-aspartate (EC 3.4.11.23), encoded by (SA49_RS25420 or WP_001018214.1) or SA49_RS22350 or SA49_RS22660 or SA49_RS19100 or (SA49_RS21215 or WP_000133541.1) or SA49_RS26075.
- L-alanyl-L-glutamine + H2O <-> L-alanine + L-glutamine in the cytosol. Hydrolysis of L-alanyl-L-glutamine (EC 3.4.11.23), encoded by (SA49_RS25420 or WP_001018214.1) or SA49_RS22350 or SA49_RS22660 or SA49_RS19100 or (SA49_RS21215 or WP_000133541.1) or SA49_RS26075.
- L-alanyl-L-glutamate + H2O <-> L-alanine + L-glutamate in the cytosol. Hydrolysis of L-alanyl-L-glutamate (EC 3.4.11.23), encoded by (SA49_RS25420 or WP_001018214.1) or SA49_RS22350 or SA49_RS22660 or SA49_RS19100 or (SA49_RS21215 or WP_000133541.1) or SA49_RS26075.
- L-alanylglycine + H2O <-> L-alanine + Glycine in the cytosol. Hydrolysis of L-alanylglycine (EC 3.4.11.23), encoded by (SA49_RS25420 or WP_001018214.1) or SA49_RS22350 or SA49_RS22660 or SA49_RS19100 or (WP_000133541.1 or SA49_RS21215) or SA49_RS26075.
- L-alanyl-L-histidine + H2O <-> L-alanine + L-histidine in the cytosol. Hydrolysis of L-alanyl-L-histidine (EC 3.4.11.23), encoded by (SA49_RS25420 or WP_001018214.1) or SA49_RS22350 or SA49_RS22660 or SA49_RS19100 or (SA49_RS21215 or WP_000133541.1) or SA49_RS26075.
- L-alanyl-L-leucine + H2O <-> L-alanine + L-leucine in the cytosol. Hydrolysis of L-alanyl-L-leucine (EC 3.4.11.23), encoded by (WP_001018214.1 or SA49_RS25420) or SA49_RS22350 or SA49_RS22660 or SA49_RS19100 or (SA49_RS21215 or WP_000133541.1) or SA49_RS26075.
- L-alanyl-L-threonine + H2O <-> L-alanine + L-threonine in the cytosol. Hydrolysis of L-alanyl-L-threonine (EC 3.4.11.23), encoded by (WP_001018214.1 or SA49_RS25420) or SA49_RS22350 or SA49_RS22660 or SA49_RS19100 or (SA49_RS21215 or WP_000133541.1) or SA49_RS26075.
- H2O + L-methionyl-L-alanine <-> L-alanine + L-methionine in the cytosol. Hydrolysis of L-methionyl-L-alanine (EC 3.4.11.23), encoded by (WP_001018214.1 or SA49_RS25420) or SA49_RS22350 or SA49_RS22660 or SA49_RS19100 or (SA49_RS21215 or WP_000133541.1) or SA49_RS26075.
- Glycyl-L-methionine + H2O <-> Glycine + L-methionine in the cytosol. Hydrolysis of Glycyl-L-methionine (EC 3.4.11.23), encoded by (WP_001018214.1 or SA49_RS25420) or SA49_RS22350 or SA49_RS22660 or SA49_RS19100 or (SA49_RS21215 or WP_000133541.1) or SA49_RS26075.
- Glycyl-L-asparagine + H2O <-> L-asparagine + Glycine in the cytosol. Hydrolysis of Glycyl-L-asparagine (EC 3.4.11.23), encoded by (SA49_RS25420 or WP_001018214.1) or SA49_RS22350 or SA49_RS22660 or SA49_RS19100 or (SA49_RS21215 or WP_000133541.1) or SA49_RS26075.
- Glycyl-L-aspartate + H2O <-> L-aspartate + Glycine in the cytosol. Hydrolysis of Glycyl-L-aspartate (EC 3.4.11.23), encoded by (SA49_RS25420 or WP_001018214.1) or SA49_RS22350 or SA49_RS22660 or SA49_RS19100 or (SA49_RS21215 or WP_000133541.1) or SA49_RS26075.
- Glycyl-L-glutamine + H2O <-> L-glutamine + Glycine in the cytosol. Hydrolysis of Glycyl-L-glutamine (EC 3.4.11.23), encoded by (WP_001018214.1 or SA49_RS25420) or SA49_RS22350 or SA49_RS22660 or SA49_RS19100 or (SA49_RS21215 or WP_000133541.1) or SA49_RS26075.
- Glycyl-L-glutamate + H2O <-> L-glutamate + Glycine in the cytosol. Hydrolysis of Glycyl-L-glutamate (EC 3.4.11.23), encoded by (SA49_RS25420 or WP_001018214.1) or SA49_RS22350 or SA49_RS22660 or SA49_RS19100 or (SA49_RS21215 or WP_000133541.1) or SA49_RS26075.
- Glycylleucine + H2O <-> Glycine + L-leucine in the cytosol. Hydrolysis of Glycylleucine (EC 3.4.11.2), encoded by (WP_001018214.1 or SA49_RS25420) or SA49_RS22350 or SA49_RS22660 or SA49_RS19100 or (WP_000133541.1 or SA49_RS21215) or SA49_RS26075.
- Glycylphenylalanine + H2O <-> Glycine + L-phenylalanine in the cytosol. Hydrolysis of Glycylphenylalanine (EC 3.4.11.2), encoded by (SA49_RS25420 or WP_001018214.1) or SA49_RS22350 or SA49_RS22660 or SA49_RS19100 or (WP_000133541.1 or SA49_RS21215) or SA49_RS26075.
- Glycylproline + H2O <-> Glycine + L-proline in the cytosol. Hydrolysis of Prolylglycine (EC 3.4.13.18), encoded by (WP_001018214.1 or SA49_RS25420) or SA49_RS22350 or SA49_RS22660 or SA49_RS19100 or (SA49_RS21215 or WP_000133541.1) or SA49_RS26075.
- Glycyl-L-tyrosine + H2O <-> Glycine + L-tyrosine in the cytosol. Hydrolysis of Glycyl-L-tyrosine (EC 3.4.11.23), encoded by (SA49_RS25420 or WP_001018214.1) or SA49_RS22350 or SA49_RS22660 or SA49_RS19100 or (WP_000133541.1 or SA49_RS21215) or SA49_RS26075.
- Gly-Cys + H2O -> L-cysteine + Glycine in the cytosol. Gly-Cys aminopeptidase, encoded by (SA49_RS25420 or WP_001018214.1) or SA49_RS22350 or SA49_RS22660 or SA49_RS19100 or (WP_000133541.1 or SA49_RS21215) or SA49_RS26075.

Subsystem: Peptide metabolism